Aminosugar metabolism in Bacteroides eggerthii 1_2_48FAA
Subsystem of AGORA 1.03 Bacteroides eggerthii 1_2_48FAA, a genome-scale metabolic model of Bacteroides eggerthii 1_2_48FAA. It holds 18 reactions and 31 genes.

1. Hexosaminidase, EC 3.2.1.52
   N,N-diacetylchitobiose + H2O <-> 2 N-acetyl-D-glucosamine  (cytosol)
   Genes: 665953.3.peg.1693 or 665953.3.peg.3588 or 665953.3.peg.670

2. N-Acetylglucosamine 2-Epimerase, EC 5.1.3.8
   N-acetyl-D-glucosamine <-> N-acetyl-D-mannosamine  (cytosol)
   Genes: 665953.3.peg.3565 or 665953.3.peg.534

3. N-acetylneuraminate synthase
   N-acetyl-D-mannosamine + H2O + Phosphoenolpyruvate -> N-acetylneuraminate + phosphate  (cytosol)
   Genes: 665953.3.peg.1119 or 665953.3.peg.317

4. N-Acetylneuraminate lyase, EC 4.1.3.3
   N-acetylneuraminate -> N-acetyl-D-mannosamine + pyruvate  (cytosol)
   Genes: 665953.3.peg.533

5. UDP-N-acetyl-D-glucosamine 2-epimerase (Hydrolysis), EC 3.2.1.183, 5.1.3.14, 5.1.3.7
   H2O + UDP-N-acetyl-alpha-D-glucosamine(2-) <-> N-acetyl-D-mannosamine + H+ + UDP  (cytosol)
   Genes: 665953.3.peg.1256 or 665953.3.peg.2367 or 665953.3.peg.2394 or 665953.3.peg.318 or 665953.3.peg.3230

6. CMP Sialic Acid Synthase
   N-acetylneuraminate + CTP -> CMP-N-acetyl-beta-neuraminate(2-) + Diphosphate  (cytosol)
   Genes: 665953.3.peg.319

7. N-Acetylglucosamine Kinase, EC 2.7.1.59
   N-acetyl-D-glucosamine + ATP -> N-acetyl-D-glucosamine 6-phosphate(2-) + ADP + H+  (cytosol)

8. N-Acetylglucosamine-6-Phosphate Deacetylase, EC 3.5.1.25
   N-acetyl-D-glucosamine 6-phosphate(2-) + H2O -> acetate + D-Glucosamine 6-phosphate  (cytosol)
   Genes: 665953.3.peg.298 or 665953.3.peg.626

9. Glucosamine-6-Phosphate Deaminase, EC 3.5.99.6
   D-Glucosamine 6-phosphate + H2O -> D-Fructose 6-phosphate + Ammonium  (cytosol)
   Genes: 665953.3.peg.1611 or 665953.3.peg.2158 or 665953.3.peg.297

10. Glutamine-Fructose-6-Phosphate Transaminase, EC 2.6.1.16
   D-Fructose 6-phosphate + L-glutamine -> D-Glucosamine 6-phosphate + L-glutamate(1-)  (cytosol)
   Genes: 665953.3.peg.3695

11. Hexokinase (D-Glucosamine:ATP), EC 2.7.1.1, 2.7.1.8
   ATP + D-Glucosamine -> ADP + D-Glucosamine 6-phosphate + H+  (cytosol)

12. UDP-N-Acetylglucosamine Diphosphorylase, EC 2.7.7.23
   N-Acetyl-D-glucosamine 1-phosphate + H+ + UTP -> Diphosphate + UDP-N-acetyl-alpha-D-glucosamine(2-)  (cytosol)
   Genes: 665953.3.peg.3122

13. UDP-N-acetylglucosamine 2-epimerase, EC 5.1.3.14
   UDP-N-acetyl-alpha-D-glucosamine(2-) <-> UDP-N-acetyl-D-mannosamine  (cytosol)
   Genes: 665953.3.peg.1256 or 665953.3.peg.2367 or 665953.3.peg.2394 or 665953.3.peg.318 or 665953.3.peg.3230

14. beta-1,4-N-acetylmannosaminyltransferase
   UDP-N-acetyl-D-mannosamine + Undecaprenyl diphospho N-acetyl-glucosamine <-> N-Acetyl-beta-D-mannosaminyl-1,4-N-acetyl-D- glucosaminyldiphosphoundecaprenol + H+ + UDP  (cytosol)
   Genes: 665953.3.peg.1257 or 665953.3.peg.3669

15. UDP-N-Acetylglucosamine 4-Epimerase, EC 5.1.3.2, 5.1.3.7
   UDP-N-acetyl-alpha-D-glucosamine(2-) <-> UDP-N-acetyl-D-galactosamine(2-)  (cytosol)
   Genes: 665953.3.peg.2383 or 665953.3.peg.2669 or 665953.3.peg.3214

16. UDP-N-acetylglucosamine acyltransferase, EC 2.3.1.129
   (R)-3-Hydroxytetradecanoyl-[acyl-carrier protein] + UDP-N-acetyl-alpha-D-glucosamine(2-) <-> acyl carrier protein + UDP-3-O-(3-hydroxytetradecanoyl)-N-acetylglucosamine  (cytosol)
   Genes: 665953.3.peg.1630 or 665953.3.peg.917

17. UDP-N-acetylglucosamine 1-carboxyvinyltransferase (EC 2.5.1.7)
   Phosphoenolpyruvate + UDP-N-acetyl-alpha-D-glucosamine(2-) <-> phosphate + UDP-N-acetyl-3-O-(1-carboxyvinyl)-D-glucosamine  (cytosol)
   Genes: 665953.3.peg.1704

18. UDPgalactopyranose mutase, EC 5.4.99.9
   UDP-D-galactose(2-) -> UDP-D-galacto-1,4-furanose  (cytosol)
   Genes: 665953.3.peg.564 or 665953.3.peg.887

Genes: 665953.3.peg.3565, 665953.3.peg.534, 665953.3.peg.1119, 665953.3.peg.317, 665953.3.peg.533, 665953.3.peg.298, 665953.3.peg.626, 665953.3.peg.1693, 665953.3.peg.3588, 665953.3.peg.670, 665953.3.peg.319, 665953.3.peg.1611, 665953.3.peg.2158, 665953.3.peg.297, 665953.3.peg.3695, 665953.3.peg.1257, 665953.3.peg.3669, 665953.3.peg.1256, 665953.3.peg.2367, 665953.3.peg.2394, 665953.3.peg.318, 665953.3.peg.3230, 665953.3.peg.2383, 665953.3.peg.2669, 665953.3.peg.3214, 665953.3.peg.1630, 665953.3.peg.917, 665953.3.peg.1704, 665953.3.peg.3122, 665953.3.peg.564, 665953.3.peg.887